AGORA2 Streptococcus oralis SK1074: Reactions with no subsystem
Organism: Streptococcus oralis SK1074
12 reactions and 11 genes.

reaction | equation | compartment | EC | gene rule | PMID
ATP synthase (four protons for one ATP) | ADP [cytosol] + 4 H+ [extracellular space] + phosphate [cytosol] => ATP [cytosol] + H2O [cytosol] + 3 H+ [cytosol] | several | 3.6.3.14 | unknown genes and HMPREF1047_RS06725 and unknown genes and HMPREF1047_RS06710 and HMPREF1047_RS06730 and HMPREF1047_RS06705 and HMPREF1047_RS06715 | -
Fe2 NAD oxidoreductase | 2 Fe2+ + H+ + NAD+ <=> 2 Fe3+ + NADH | cytosol | - | HMPREF1047_RS05240 | -
bio1 | 0.0079397 10-Formyltetrahydrofolate + 0.0079397 2-Demethylmenaquinone 8 + 0.0079397 5-Methyltetrahydrofolate + 0.0079397 acyl carrier protein + 0.0018061 Peptidoglycan polymer (n subunits) + 0.0079397 Adenosylcobalamin + 0.0018061 Anteisoheptadecanoyllipoteichoic acid (n=24), linked, unsubstituted + 0.0018061 Anteisoheptadecanoyllipoteichoic acid (n=24), linked, N-acetyl-D-glucosamine + 0.0018061 Anteisoheptadecanoyllipoteichoic acid (n=24), linked, D-alanine substituted + 0.0018061 Anteisoheptadecanoyllipoteichoic acid (n=24), linked, glucose substituted + 0.26756 L-alanine + 0.0079397 S-Adenosyl-L-methionine + 0.1934 L-arginine + 0.14833 L-asparagine + 0.14833 L-aspartate + 41.2914 ATP + 0.0079397 calcium(2+) + 0.0079397 Chloride + 0.0085871 cardiolipin (tetraoctadecanoyl, n-C18:0) + 0.0085871 cardiolipin (14-methyl-hexadecanoyl, anteiso-C17) + 0.0085871 cardiolipin (15-methyl-hexadecanoyl, iso-C17) + 0.0079397 CoA + 0.0079397 Co2+ + 0.026124 CTP + 0.0079397 Cu2+ + 0.056954 L-cysteine + 0.015776 dATP + 0.0111 dCTP + 0.0111 dGTP + DNA replication + 0.015776 dTTP + 0.0079397 FAD + 0.0079397 Fe2+ + 0.0079397 Fe3+ + 0.261 L-glutamine + 0.261 L-glutamate + 0.40933 Glycine + 0.0018061 glycerol teichoic acid (n=45), linked, unsubstituted + 0.0018061 glycerol teichoic acid (n=45), linked, D-ala substituted + 0.0018061 glycerol teichoic acid (n=45), linked, glucose substituted + 0.0079397 Reduced glutathione + 0.042403 GTP + 41.257 H+ + 0.081948 L-histidine + 0.0018061 Isoheptadecanoyllipoteichoic acid (n=24), linked, unsubstituted + 0.0018061 Isoheptadecanoyllipoteichoic acid (n=24), linked, N-acetyl-D-glucosamine + 0.0018061 Isoheptadecanoyllipoteichoic acid (n=24), linked, D-alanine substituted + 0.0018061 Isoheptadecanoyllipoteichoic acid (n=24), linked, glucose substituted + 0.27043 L-isoleucine + 0.0079397 potassium + 0.34746 L-leucine + 0.3237 L-lysine + 0.1135 L-methionine + 0.0079397 magnesium + 0.0079397 Mn2+ + 0.0079397 Menaquinone 8 + 0.0079397 NAD+ + 0.0079397 NADP+ + 0.0085871 phosphatidylethanolamine (dioctadecanoyl, n-C18:0) + 0.0085871 Phosphatidylethanolamine (14-methyl-hexadecanoyl, anteiso-C17) + 0.0085871 Phosphatidylethanolamine (15-methyl-hexadecanoyl, iso-C17) + 0.0085871 Phosphatidylglycerol (dioctadecanoyl, n-C18:0) + 0.0085871 Phosphatidylglycerol (14-methyl-hexadecanoyl, anteiso-C17) + 0.0085871 Phosphatidylglycerol (15-methyl-hexadecanoyl, iso-C17) + 0.17619 L-phenylalanine + 0.0079397 Protoheme + 0.16103 L-proline + Protein biosynthesis + 0.0079397 Putrescine + 0.0079397 Pyridoxal 5-phosphate + 0.0079397 Ubiquinone-8 + 0.0079397 Riboflavin + RNA transcription + 0.21675 L-serine + 0.0079397 Siroheme + 0.0079397 sulfate + 0.0079397 Spermidine + 0.0018061 Stearoyllipoteichoic acid (n=24), linked, unsubstituted + 0.0018061 Stearoyllipoteichoic acid (n=24), linked, N-acetyl-D-glucosamine + 0.0018061 Stearoyllipoteichoic acid (n=24), linked, D-alanine substituted + 0.0018061 Stearoyllipoteichoic acid (n=24), linked, glucose substituted + 0.0018061 minor teichoic acid (acetylgalactosamine glucose phosphate, n=30) + 0.0079397 5,6,7,8-Tetrahydrofolate + 0.0079397 Thiamine diphosphate + 0.18684 L-threonine + 0.054496 L-tryptophan + 0.11104 L-tyrosine + 0.0018061 Undecaprenyl diphosphate + 0.028225 UTP + 0.30772 L-valine + 0.0079397 Zinc => 0.0072242 Peptidoglycan polymer (n-1 subunits) + 41.257 ADP + 0.0079397 apoprotein + Produced biomass + 0.0079397 Cobinamide + 0.0079397 5,6-Dimethylbenzimidazole + 45.354 H2O + 41.2491 phosphate + 0.1849 Diphosphate | cytosol | - | - | -
flavin reductase (NAD) | H+ + NADH + Riboflavin => NAD+ + Reduced riboflavin | cytosol | 1.5.1.36, 1.5.1.41 | HMPREF1047_RS05755 | -
ferredoxin oxidoreductase | Reduced ferredoxin + NADP+ <=> Oxidized ferredoxin + H+ + NADPH | cytosol | 1.18.1.2 | WP_000080992.1 | -
NADH dehydrogenase (menaquinone-8 & 0 protons) | H+ + Menaquinone 8 + NADH => Menaquinol 8 + NAD+ | cytosol | 1.6.5.3 | WP_000259264.1 | -
NADH dehydrogenase (ubiquinone-8 ) | H+ + NADH + Ubiquinone-8 => NAD+ + Ubiquinol-8 | cytosol | 1.6.5.3 | WP_000259264.1 | -
NADH dehydrogenase (ubiquinone-8 & 3.5 protons) | 4.5 H+ [cytosol] + NADH [cytosol] + Ubiquinone-8 [cytosol] => 3.5 H+ [extracellular space] + NAD+ [cytosol] + Ubiquinol-8 [cytosol] | several | 1.6.5.3 | WP_000036759.1 | -
NADH dehydrogenase (menaquinone-8 & 2 protons) | 3 H+ [cytosol] + Menaquinone 8 [cytosol] + NADH [cytosol] => 2 H+ [extracellular space] + Menaquinol 8 [cytosol] + NAD+ [cytosol] | several | 1.6.5.3 | WP_000036759.1 | -
NADH dehydrogenase (demethylmenaquinone-8 & 2.8 protons) | 2-Demethylmenaquinone 8 [cytosol] + 3.8 H+ [cytosol] + NADH [cytosol] => 2-Demethylmenaquinol 8 [cytosol] + 2.8 H+ [extracellular space] + NAD+ [cytosol] | several | 1.6.5.3 | WP_000036759.1 | -
NADH dehydrogenase (demethylmenaquinone-8 & 0 protons) | 2-Demethylmenaquinone 8 + H+ + NADH => 2-Demethylmenaquinol 8 + NAD+ | cytosol | 1.6.5.3 | WP_000259264.1 | -
sn-glycerol 3-phosphate:quinone oxidoreductase | Glycerol 3-phosphate + Chinone <=> Dihydroxyacetone phosphate + Hydroquinone | cytosol | - | WP_000745027.1 | -